One subsystem of struthionis_gcf (tomstoten/bionetwork_project), a genome-scale metabolic model of an organism or community that the file does not name: 1 reaction.
The model file names no subsystems; reactions are grouped by the subsystem or pathway that their identifiers have in BiGG, VMH, KEGG or MetaCyc, so a group may be only a fragment of its pathway.

Boundary reactions, cytosol, both ways: (2S)-2-[2-(1H-indol-3-yl)acetamido]butanedioate.

Subsystem: indole-3-acetate inactivation II